dTDP-4-O-demethyl-beta-L-noviose biosynthesis in an organism or community that the file does not name
Subsystem of Rectum.out.p_ctg.gfa.seq.fa.len.circular.fa.121 (ParkinsonLab/ChickenGIT_modeling), a genome-scale metabolic model of an organism or community that the file does not name. It holds 3 reactions and 2 genes.

reaction | equation | compartment | EC | gene rule | PMID
rxn01675_c0: dTTP:alpha-D-glucose-1-phosphate thymidylyltransferase | Glucose-1-phosphate + TTP <-> PPi + dTDPglucose | cytosol | 2.7.7.24 | Rectum_out_p_ctg_gfa_seq_fa_len_circular_408447_409319 | -
rxn01997_c0: dTDPglucose 4,6-hydro-lyase | dTDPglucose -> H2O + dTDP-4-oxo-6-deoxy-D-glucose | cytosol | 4.2.1.46 | Rectum_out_p_ctg_gfa_seq_fa_len_circular_410041_410991 | -
rxn02000_c0: dTDP-4-dehydro-6-deoxy-D-glucose 3,5-epimerase | dTDP-4-oxo-6-deoxy-D-glucose <-> dTDP-4-oxo-L-rhamnose | cytosol | 5.1.3.13 | - | -

Genes: Rectum_out_p_ctg_gfa_seq_fa_len_circular_408447_409319, Rectum_out_p_ctg_gfa_seq_fa_len_circular_410041_410991